TCA cycle I (prokaryotic) in Roseicyclus elongatus
Subsystem of Roseibacterium-elongatum (paromita98/RECONSTRUCTION-OF-GENOME-SCALE-METABOLIC-MODEL), a genome-scale metabolic model of Roseicyclus elongatus. It holds 29 reactions and 10 genes.

- NAD + L-Malate <=> H+ + NADH + Oxaloacetate in the cytosol. (S)-malate:NAD+ oxidoreductase (EC 1.1.1.37), encoded by NZ_CP004372_1_1667996_1668865.
- H2O + Acetyl-CoA + Oxaloacetate => H+ + CoA + Citrate in the cytosol. acetyl-CoA:oxaloacetate C-acetyltransferase (thioester-hydrolysing) (EC 2.3.3.3, 2.3.3.16, 2.3.3.1, 4.1.3.7), no gene assigned.
- Citrate <=> Isocitrate in the cytosol. citrate hydroxymutase (EC 4.2.1.3, 4.2.1.4), encoded by NZ_CP004372_1_2058122_2060854.
- NADP + Isocitrate => CO2 + 2-Oxoglutarate + NADPH in the cytosol. Isocitrate:NADP+ oxidoreductase (decarboxylating) (EC 1.1.1.42), encoded by NZ_CP004372_1_1332701_1330527.
- NADP + Isocitrate <=> H+ + NADPH + Oxalosuccinate in the cytosol. Isocitrate:NADP+ oxidoreductase (decarboxylating) (EC 1.1.1.42), encoded by NZ_CP004372_1_1332701_1330527.
- H+ + Oxalosuccinate => CO2 + 2-Oxoglutarate in the cytosol. oxalosuccinate carboxy-lyase (2-oxoglutarate-forming) (EC 1.1.1.42), encoded by NZ_CP004372_1_1332701_1330527.
- NADP + D-threo-Isocitric acid <=> H+ + NADPH + Oxalosuccinate in the cytosol. Isocitrate:NADP+ oxidoreductase (EC 1.1.1.42), encoded by NZ_CP004372_1_1332701_1330527.
- NADP + D-erythro-Isocitric acid <=> H+ + NADPH + Oxalosuccinate in the cytosol. Isocitrate:NADP+ oxidoreductase (EC 1.1.1.42), encoded by NZ_CP004372_1_1332701_1330527.
- Isocitrate <=> H2O + cis-Aconitate in the cytosol. isocitrate hydro-lyase (cis-aconitate-forming) (EC 4.2.1.3, 4.2.1.4), encoded by NZ_CP004372_1_2058122_2060854.
- Citrate <=> H2O + cis-Aconitate in the cytosol. citrate hydro-lyase (cis-aconitate-forming) (EC 4.2.1.3, 4.2.1.4), encoded by NZ_CP004372_1_2058122_2060854.
- D-threo-Isocitric acid <=> H2O + cis-Aconitate in the cytosol. isocitrate hydro-lyase (cis-aconitate-forming) (EC 4.2.1.3, 4.2.1.4), encoded by NZ_CP004372_1_2058122_2060854.
- D-erythro-Isocitric acid <=> H2O + cis-Aconitate in the cytosol. isocitrate hydro-lyase (cis-aconitate-forming) (EC 4.2.1.3, 4.2.1.4), encoded by NZ_CP004372_1_2058122_2060854.
- Citrate <=> D-threo-Isocitric acid in the cytosol. citrate hydroxymutase (EC 4.2.1.3, 4.2.1.4), encoded by NZ_CP004372_1_2058122_2060854.
- NADP + D-threo-Isocitric acid => CO2 + 2-Oxoglutarate + NADPH in the cytosol. Isocitrate:NADP+ oxidoreductase (decarboxylating) (EC 1.1.1.42), encoded by NZ_CP004372_1_1332701_1330527.
- Citrate <=> D-erythro-Isocitric acid in the cytosol. citrate hydroxymutase (EC 4.2.1.3, 4.2.1.4), encoded by NZ_CP004372_1_2058122_2060854.
- NADP + D-erythro-Isocitric acid => CO2 + 2-Oxoglutarate + NADPH in the cytosol. Isocitrate:NADP+ oxidoreductase (decarboxylating) (EC 1.1.1.42), encoded by NZ_CP004372_1_1332701_1330527.
- O2 + L-Malate => H2O2 + Oxaloacetate in the cytosol. (S)-Malate:oxygen oxidoreductase (EC 1.1.5.4, 1.1.3.3), no gene assigned.
- L-Malate <=> H2O + Fumarate in the cytosol. (S)-malate hydro-lyase (fumarate-forming) (EC 4.2.1.2), encoded by NZ_CP004372_1_2637784_2636411.
- Fumarate + Menaquinol 8 => Succinate + Menaquinone 8 in the cytosol. fumarate reductase (EC 1.3.5.1), encoded by NZ_CP004372_1_1661608_1660919.
- ATP + CoA + Succinate <=> Phosphate + ADP + Succinyl-CoA in the cytosol. Succinate:CoA ligase (ADP-forming) (EC 6.2.1.5), encoded by (NZ_CP004372_1_1671487_1672677 or NZ_CP004372_1_2182905_2184026) and (NZ_CP004372_1_1672686_1673549 or NZ_CP004372_1_2184096_2184971).
- Succinate + Ubiquinone-8 => Fumarate + Ubiquinol-8 in the cytosol. fumarate reductase complex (i.e. FRD, involved in anaerobic respiration, repressed in aerobic respiration) (EC 1.3.5.1), encoded by NZ_CP004372_1_1661608_1660919 or NZ_CP004372_1_1663525_1661729.
- Fumarate + 2-Demethylmenaquinol 8 => Succinate + 2-Demethylmenaquinone 8 in the cytosol. fumarate reductase (EC 1.3.5.1), encoded by NZ_CP004372_1_1661608_1660919.
- Succinate + Ubiquinone-6 => Fumarate + Ubiquinol-6 in the cytosol. Succinic dehydrogenase (EC 1.3.5.1), encoded by NZ_CP004372_1_1661608_1660919 or NZ_CP004372_1_1663525_1661729.
- Fumarate [cytosol] + mql7 [extracellular space] <=> Succinate [cytosol] + Menaquinone 7 [extracellular space]. succinate dehydrogenase (menaquinol 7:0 proton) (EC 1.3.5.1), encoded by NZ_CP004372_1_1661608_1660919.
- Fumarate [cytosol] + methymenaquinol 7 [extracellular space] => Succinate [cytosol] + methylmenaquinone 7 [extracellular space]. succinate dehydrogenase (methylmenaquinol 7: 0proton) (EC 1.3.5.1), encoded by NZ_CP004372_1_1661608_1660919.
- L-Malate + Menaquinone 8 => Oxaloacetate + Menaquinol 8 in the cytosol. Malate dehydrogenase (menaquinone 8 as acceptor) (EC 1.1.5.4, 1.1.3.3), no gene assigned.
- H+ + ATP + CoA + Itaconate <=> Phosphate + ADP + Itaconyl-CoA in the cytosol. Itaconate:CoA ligase (ADP-forming) (EC 6.2.1.5), encoded by (NZ_CP004372_1_1671487_1672677 or NZ_CP004372_1_2182905_2184026) and (NZ_CP004372_1_1672686_1673549 or NZ_CP004372_1_2184096_2184971).
- L-Malate + Ubiquinone-8 => Oxaloacetate + Ubiquinol-8 in the cytosol. FAD-dependent malate dehydrogenase (EC 1.1.5.4, 1.1.3.3), no gene assigned.
- L-Malate + Menaquinone6 => Oxaloacetate + Menaquinol6 in the cytosol. MDH4 (EC 1.1.5.4, 1.1.3.3), no gene assigned.